Organism: Bos taurus
Category: Metabolic

Summary:
A triglyceride (TG, triacylglycerol, TAG, or triacylglyceride) is an ester derived from glycerol and three fatty acids. Triglycerides are the main constituents of body fat in humans and other animals, as well as vegetable fat. They are also present in the blood to enable the bidirectional transference of adipose fat and blood glucose from the liver, and are a major component of human skin oils (Wikipedia). De novo biosynthesis of triglycerides is also known as the phosphatidic acid pathway, and it is mainly associated with the liver and adipose tissue. All membrane-localized enzymes are coloured dark green in the image. First, dihydroxyacetone phosphate (or glycerone phosphate) from glycolysis is used by the cytosolic enzyme glycerol-3-phosphate dehydrogenase [NAD(+)] to synthesize sn-glycerol 3-phosphate. Second, the mitochondrial outer membrane enzyme glycerol-3-phosphate acyltransferase esterifies an acyl-group to the sn-1 position of sn-glycerol 3-phosphate to form 1-acyl-sn-glycerol 3-phosphate (lysophosphatidic acid or LPA). The next three steps are localized to the endoplasmic reticulum membrane. The enzyme 1-acyl-sn-glycerol-3-phosphate acyltransferase converts LPA into phosphatidic acid (1,2-diacyl-sn-glycerol 3-phosphate) by esterifying an acyl-group to the sn-2 position of the glycerol backbone. Next, magnesium-dependent phosphatidate phosphatase catalyzes the conversion of phosphatidic acid into diacylglycerol. Last, the enzyme diacylglycerol O-acyltransferase synthesizes triacylglycerol from diacylglycerol and a fatty acyl-CoA.

Reactions and transport:
1. NADH + Dihydroxyacetone phosphate + Hydrogen Ion => NAD + Glycerol 3-phosphate; enzyme: Glycerol-3-phosphate dehydrogenase [NAD(+)], cytoplasmic (GPD1)
2. Pentadecanoyl-CoA + Glycerol 3-phosphate => Coenzyme A + LPA(15:0/0:0); enzyme: Dihydroxyacetone phosphate acyltransferase (GNPAT)
3. Transport: LPA(15:0/0:0) [Mitochondrial Outer Membrane] => LPA(15:0/0:0) [Endoplasmic Reticulum Membrane]
4. LPA(15:0/0:0) + Stearidonoyl-CoA => Coenzyme A + PA(15:0/18:4(6Z,9Z,12Z,15Z)); enzyme: 1-acyl-sn-glycerol-3-phosphate acyltransferase alpha (AGPAT1)
5. Water + PA(15:0/18:4(6Z,9Z,12Z,15Z)) => DG(15:0/18:4(6Z,9Z,12Z,15Z)/0:0) + Phosphate; enzyme: Lipin 1 (LPIN1)
6. Clupanodonoyl-CoA + DG(15:0/18:4(6Z,9Z,12Z,15Z)/0:0) => Coenzyme A + TG(15:0/18:4(6Z,9Z,12Z,15Z)/22:5(7Z,10Z,13Z,16Z,19Z)); enzyme: Diacylglycerol O-acyltransferase 1 (DGAT1)

Linked pathways:
Glycolysis via Dihydroxyacetone phosphate

Proteins:
Glycerol-3-phosphate dehydrogenase [NAD(+)], cytoplasmic (GPD1, Q5EA88); Dihydroxyacetone phosphate acyltransferase (GNPAT, A4IF87); Lipin 1 (LPIN1, E1BPE8); Diacylglycerol O-acyltransferase 1 (DGAT1, Q8MK44); 1-acyl-sn-glycerol-3-phosphate acyltransferase alpha (AGPAT1, Q95JH2)

Metabolites:
Clupanodonoyl-CoA; Coenzyme A; DG(15:0/18:4(6Z,9Z,12Z,15Z)/0:0); Dihydroxyacetone phosphate; Glycerol 3-phosphate; Hydrogen Ion; LPA(15:0/0:0); NAD; NADH; PA(15:0/18:4(6Z,9Z,12Z,15Z)); Pentadecanoyl-CoA; Phosphate; Stearidonoyl-CoA; TG(15:0/18:4(6Z,9Z,12Z,15Z)/22:5(7Z,10Z,13Z,16Z,19Z)); Water

Pathway: De Novo Triacylglycerol Biosynthesis TG(15:0/18:4(6Z,9Z,12Z,15Z)/22:5(7Z,10Z,13Z,16Z,19Z)) (SMP0073714, PW074730)